MetaCyc:vitamin E biosynthesis (tocopherols) in an organism or community that the file does not name
Subsystem of Model Exported from COBRA Toolbox (emilpaulitz/PCM), a genome-scale metabolic model of an organism or community that the file does not name. It holds 8 reactions and 5 genes.

reaction | equation | compartment | EC | gene rule | PMID
R02521: 4-hydroxyphenylpyruvate:oxygen oxidoreductase (hydroxylating,decarboxylating); 1.13.11.27 | O2, oxygen + 3-(4-Hydroxyphenyl)pyruvate => CO2, carbon dioxide + Homogentisate | chloroplast | 1.13.11.27 | AT1G06570 | -
R07500: phytyl-diphosphate:homogentisate phytyltransferase (decarboxylating) | [PR010401] Phytyl_diphosphate + Homogentisate => CO2, carbon dioxide + Diphosphate, Pyrophosphate + 2-Methyl-6-phytylquinol | chloroplast | 2.5.1.115 | At2g18950 | -
R07501: S-adenosyl-L-methionine:2-methyl-6-phytyl-1,4-benzoquinol C3-methyltransferase | S-Adenosylmethionine + 2-Methyl-6-phytylquinol <=> Adenosylhomocysteine + H+, proton + 2,3-Dimethyl-5-phytylquinol | chloroplast | 2.1.1.295 | At3g63410 | -
R07508: rxn07339 | S-Adenosylmethionine + beta-Tocopherol <=> Adenosylhomocysteine + H+, proton + alpha-Tocopherol | chloroplast | - | unknown gene | -
R07502: gamma-tocopherol lyase (decyclizing) | 2,3-Dimethyl-5-phytylquinol <=> gamma-Tocopherol | chloroplast | 5.5.1.24 | At4g32770 | -
R07236: S-adenosyl-L-methionine:gamma-tocopherol 5-O-methyltransferase | S-Adenosylmethionine + gamma-Tocopherol => Adenosylhomocysteine + H+, proton + alpha-Tocopherol | chloroplast | 2.1.1.95 | At1g64970 | -
R07503: delta-tocopherol lyase (decyclizing) | 2-Methyl-6-phytylquinol <=> delta-Tocopherol | chloroplast | 5.5.1.24 | At4g32770 | -
R07504: S-adenosyl-L-methionine:delta-tocopherol 5-O-methyltransferase | S-Adenosylmethionine + delta-Tocopherol => Adenosylhomocysteine + H+, proton + beta-Tocopherol | chloroplast | 2.1.1.95 | At1g64970 | -